One subsystem of 1529.18 (emmamglass/ProbioticsAndWomensHealth), a genome-scale metabolic model of Clostridium cadaveris: 8 reactions and 17 genes.
The model file names no subsystems; reactions are grouped by the subsystem or pathway that their identifiers have in BiGG, VMH, KEGG or MetaCyc, so a group may be only a fragment of its pathway.
The model names genes by KEGG entries, such as meg:DKB62_07640. These are probably homologs, not this organism's own genes.

reaction | equation | compartment | EC | gene rule | PMID
(3R)-3-Hydroxybutanoyl-CoA hydro-lyase | (R)-3-Hydroxybutanoyl-CoA <-> Crotonyl-CoA + H2O | cytosol | 4.2.1.55 | meg:DKB62_07640 or hpk:Hprae_0109 | -
Nad+ Oxidoreductase | Formate + NAD -> NADH + CO2 | cytosol | 1.17.1.9, 1.2.1.2 | sul:SYO3AOP1_0029 or mff:MFFC18_30690 or tos:Theos_1375 | -
2-Keto-4-Hydroxyglutaric Aldolase | 4-Hydroxy-2-oxoglutarate <-> Glyoxalate + Pyruvate | cytosol | 4.1.3.16, 4.1.3.42 | fnc:HMPREF0946_01349 or frc:KX01_1380 | -
Glycolate dehydrogenase (NAD) | NAD + Glycolate <-> NADH + Glyoxalate + H+ | cytosol | 1.1.1.26, 1.1.1.29, 1.1.99.14 | cpy:Cphy_2125 | -
Phosphoglycolate Phosphatase, Glyoxysomal | 2-Phosphoglycolate + H2O -> Glycolate + Phosphate | cytosol | 3.1.3.18 | lwi:UE46_00685 or bpb:bpr_I0670 | -
(S)-2-Hydroxy-Acid Oxidase | O2 + Glycolate -> H2O2 + Glyoxalate | cytosol | 1.1.3.15 | bprl:CL2_23160 or cchv:BTM20_02535 | -
Aminomethyltransferase | NAD + Glycine + Tetrahydrofolate <-> NADH + CO2 + NH3 + 5-10-Methylenetetrahydrofolate | cytosol | 1.4.4.2, 1.8.1.4, 2.1.2.10 | cso:CLS_09070 or sis:LS215_0778 or crs:FQB35_05350 | -
CAT | 2 H2O2 -> 2 H2O + O2 | cytosol | 1.11.1.21, 1.11.1.6 | rsa:RSal33209_0845 or cbv:U729_265 | -

Genes: meg:DKB62_07640, hpk:Hprae_0109, sul:SYO3AOP1_0029, mff:MFFC18_30690, tos:Theos_1375, fnc:HMPREF0946_01349, frc:KX01_1380, lwi:UE46_00685, bpb:bpr_I0670, cso:CLS_09070, sis:LS215_0778, crs:FQB35_05350, bprl:CL2_23160, cchv:BTM20_02535, rsa:RSal33209_0845, cbv:U729_265, cpy:Cphy_2125

Subsystem: Glyoxylate and dicarboxylate metabolism